One subsystem of The Consensus Genome-Scale Metabolic Model of Yeast (hongzhonglu/digital_cell_course), a genome-scale metabolic model of Saccharomyces cerevisiae S288C: 8 reactions.

1. 1-phosphatidyl-1D-myo-inositol 3-phosphate (1-16:0, 2-16:1) transport, vacuolar membrane-Golgi membrane
   1-phosphatidyl-1D-myo-inositol 3-phosphate (1-16:0, 2-16:1) [vacuolar membrane] <-> 1-phosphatidyl-1D-myo-inositol 3-phosphate (1-16:0, 2-16:1) [Golgi membrane]

2. 1-phosphatidyl-1D-myo-inositol 3-phosphate (1-16:1, 2-16:1) transport, vacuolar membrane-Golgi membrane
   1-phosphatidyl-1D-myo-inositol 3-phosphate (1-16:1, 2-16:1) [vacuolar membrane] <-> 1-phosphatidyl-1D-myo-inositol 3-phosphate (1-16:1, 2-16:1) [Golgi membrane]

3. 1-phosphatidyl-1D-myo-inositol 3-phosphate (1-18:0, 2-16:1) transport, vacuolar membrane-Golgi membrane
   1-phosphatidyl-1D-myo-inositol 3-phosphate (1-18:0, 2-16:1) [vacuolar membrane] <-> 1-phosphatidyl-1D-myo-inositol 3-phosphate (1-18:0, 2-16:1) [Golgi membrane]

4. 1-phosphatidyl-1D-myo-inositol 3-phosphate (1-18:1, 2-16:1) transport, vacuolar membrane-Golgi membrane
   1-phosphatidyl-1D-myo-inositol 3-phosphate (1-18:1, 2-16:1) [vacuolar membrane] <-> 1-phosphatidyl-1D-myo-inositol 3-phosphate (1-18:1, 2-16:1) [Golgi membrane]

5. 1-phosphatidyl-1D-myo-inositol 3-phosphate (1-16:0, 2-18:1) transport, vacuolar membrane-Golgi membrane
   1-phosphatidyl-1D-myo-inositol 3-phosphate (1-16:0, 2-18:1) [vacuolar membrane] <-> 1-phosphatidyl-1D-myo-inositol 3-phosphate (1-16:0, 2-18:1) [Golgi membrane]

6. 1-phosphatidyl-1D-myo-inositol 3-phosphate (1-16:1, 2-18:1) transport, vacuolar membrane-Golgi membrane
   1-phosphatidyl-1D-myo-inositol 3-phosphate (1-16:1, 2-18:1) [vacuolar membrane] <-> 1-phosphatidyl-1D-myo-inositol 3-phosphate (1-16:1, 2-18:1) [Golgi membrane]

7. 1-phosphatidyl-1D-myo-inositol 3-phosphate (1-18:0, 2-18:1) transport, vacuolar membrane-Golgi membrane
   1-phosphatidyl-1D-myo-inositol 3-phosphate (1-18:0, 2-18:1) [vacuolar membrane] <-> 1-phosphatidyl-1D-myo-inositol 3-phosphate (1-18:0, 2-18:1) [Golgi membrane]

8. 1-phosphatidyl-1D-myo-inositol 3-phosphate (1-18:1, 2-18:1) transport, vacuolar membrane-Golgi membrane
   1-phosphatidyl-1D-myo-inositol 3-phosphate (1-18:1, 2-18:1) [vacuolar membrane] <-> 1-phosphatidyl-1D-myo-inositol 3-phosphate (1-18:1, 2-18:1) [Golgi membrane]

Subsystem: Transport [vm, gm]